# Phospholipid Biosynthesis CL(10:0/18:1(9Z)/10:0/18:1(9Z)) (SMP0561358)

Organism: Dialister invisus DSM 15470
Category: Metabolite Pathway / Metabolic
Propagated by homology from SMP0001771

## Description
Phospholipids are membrane components in E. coli. The major phospholipids of E. coli are phosphatidylethanolamine, phosphatidylglycerol, and cardiolipin. All phospholipids contain sn-glycerol-3-phosphate esterified with fatty acids at the sn-1 and sn-2 positions. The reaction starts from a glycerone phosphate (dihydroxyacetone phosphate) produced in glycolysis. The glycerone phosphate is transformed into an sn-glycerol 3-phosphate (glycerol 3 phosphate) by NADPH-driven glycerol-3-phosphate dehydrogenase. sn-Glycerol 3-phosphate is transformed to a 1-acyl-sn-glycerol 3-phosphate (lysophosphatidic acid). This can be achieved by an sn-glycerol-3-phosphate acyltransferase that interacts either with a long-chain acyl-CoA or with an acyl-[acp]. The 1-acyl-sn-glycerol 3-phosphate is transformed into a 1,2-diacyl-sn-glycerol 3-phosphate (phosphatidic acid) through a 1-acylglycerol-3-phosphate O-acyltransferase. This compound is then converted into a CPD-diacylglycerol through a CTP phosphatidate cytididyltransferase. CPD-diacylglycerol can be transformed either into an L-1-phosphatidylserine or an L-1-phosphatidylglycerol-phosphate through a phosphatidylserine synthase or a phosphatidylglycerophosphate synthase, respectively. The L-1-phosphatidylserine transforms into L-1-phosphatidylethanolamine through a phosphatidylserine decarboxylase. On the other hand, L-1-phosphatidylglycerol-phosphate gets transformed into an L-1-phosphatidyl-glycerol through a phosphatidylglycerophosphatase. These 2 products combine to produce a cardiolipin and an ethanolamine. The L-1 phosphatidyl-glycerol can also interact with cardiolipin synthase resulting in a glycerol and a cardiolipin.